Lactobacillus plantarum JDM1 (Tjmoutinho/Lactobacillus): Galactose metabolism
Organism: Lactiplantibacillus plantarum JDM1
15 reactions and 20 genes.
The model file names no subsystems; reactions are grouped by the subsystem or pathway that their identifiers have in BiGG, VMH, KEGG or MetaCyc, so a group may be only a fragment of its pathway.

1. UDPglucose 4-epimerase (rxn00214_c), EC 5.1.3.2
   UDP-glucose <=> UDP-galactose  (cytosol)
   Genes: 644042_._3_._peg_._1771 or 644042_._3_._peg_._2801 or 644042_._3_._peg_._581

2. UTP:alpha-D-galactose-1-phosphate uridylyltransferase (rxn00355_c), EC 2.7.7.10
   UTP + D-Galactose 1-phosphate <=> PPi + UDP-galactose  (cytosol)
   Genes: 644042_._3_._peg_._1522 or 644042_._3_._peg_._2800

3. D-Galactose 6-phosphate ketol-isomerase (rxn02318_c), EC 5.3.1.26
   6-Phospho-D-galactose <=> D-Tagatose 6-phosphate  (cytosol)
   Genes: 644042_._3_._peg_._2867

4. UTP:D-Tagatose 6-phosphate 1-phosphotransferase (rxn02316_c), EC 2.7.1.11
   UTP + D-Tagatose 6-phosphate <=> UDP + H+ + D-Tagatose 1,6-biphosphate  (cytosol)
   Genes: 644042_._3_._peg_._1122 or 644042_._3_._peg_._835

5. CTP:D-Tagatose 6-phosphate 1-phosphotransferase (rxn02315_c), EC 2.7.1.11
   CTP + D-Tagatose 6-phosphate <=> H+ + CDP + D-Tagatose 1,6-biphosphate  (cytosol)
   Genes: 644042_._3_._peg_._1122 or 644042_._3_._peg_._835

6. ATP:D-tagatose-6-phosphate 1-phosphotransferase (rxn02314_c), EC 2.7.1.11, 2.7.1.144, 2.7.1.56
   ATP + D-Tagatose 6-phosphate <=> ADP + H+ + D-Tagatose 1,6-biphosphate  (cytosol)
   Genes: 644042_._3_._peg_._1762 or 644042_._3_._peg_._1601 or (644042_._3_._peg_._1122 or 644042_._3_._peg_._835) or 644042_._3_._peg_._2802

7. ITP:D-Tagatose 6-phosphate 1-phosphotransferase (rxn02317_c), EC 2.7.1.11
   ITP + D-Tagatose 6-phosphate <=> H+ + IDP + D-Tagatose 1,6-biphosphate  (cytosol)
   Genes: 644042_._3_._peg_._1122 or 644042_._3_._peg_._835

8. Galactitol-1-phosphate:NAD oxidoreductase (rxn03856_c), EC 1.1.1.-, 1.1.1.251
   NAD + Galactitol 1-phosphate <=> NADH + H+ + D-Tagatose 6-phosphate  (cytosol)
   Genes: 644042_._3_._peg_._2859 or 644042_._3_._peg_._2859

9. a-galactosidase (stachyose) (rxn02596_c), EC 3.2.1.22
   H2O + Stachyose => Galactose + Melitose  (cytosol)
   Genes: 644042_._3_._peg_._171 or 644042_._3_._peg_._2805

10. melibiose galactohydrolase (rxn00817_c), EC 3.2.1.22
   H2O + Melibiose <=> D-Glucose + Galactose  (cytosol)
   Genes: 644042_._3_._peg_._171 or 644042_._3_._peg_._2805

11. ATP:D-galactose 1-phosphotransferase (rxn00808_c), EC 2.7.1.6
   ATP + Galactose <=> ADP + H+ + D-Galactose 1-phosphate  (cytosol)
   Genes: 644042_._3_._peg_._2802

12. Raffinose galactohydrolase (rxn00818_c), EC 3.2.1.22
   H2O + Melitose => Sucrose + Galactose  (cytosol)
   Genes: 644042_._3_._peg_._171 or 644042_._3_._peg_._2805

13. sucrose glucohydrolase (rxn00575_c), EC 3.2.1.10, 3.2.1.20, 3.2.1.48
   H2O + Sucrose => D-Glucose + D-Fructose  (cytosol)
   Genes: (644042_._3_._peg_._160 or 644042_._3_._peg_._175 or 644042_._3_._peg_._178 or 644042_._3_._peg_._2921) or 644042_._3_._peg_._2925

14. 2-dehydro-3-deoxy-D-galactonate-6-phosphate D-glyceraldehyde-3-phosphate-lyase (pyruvate-forming) (rxn00783_c), EC 4.1.2.21, 4.1.2.55
   2-Dehydro-3-deoxy-D-galactonate 6-phosphate <=> Pyruvate + Glyceraldehyde3-phosphate  (cytosol)
   Genes: 644042_._3_._peg_._2678

15. rxn03838 (rxn03838_c), EC 3.2.1.22
   H2O + Manninotriose => Galactose + Melibiose  (cytosol)
   Genes: 644042_._3_._peg_._171 or 644042_._3_._peg_._2805